One subsystem of AGORA2 Staphylococcus epidermidis BCM HMP0060, a genome-scale metabolic model of Staphylococcus epidermidis BCM HMP0060, version 2.01: 14 reactions and 25 genes.

- ATP + Erythritol <-> ADP + D-Erythritol 4-phosphate in the cytosol. ATP:erythritol 4-phosphotransferase, encoded by HMPREF0789_RS04115 or WP_002439580.1.
- D-Fructose 1-phosphate <-> Dihydroxyacetone phosphate + D-Glyceraldehyde in the cytosol. D-Fructose 1-Phosphate D-Glyceraldehyde-3-Phosphate-Lyase (EC 4.1.2.13), encoded by HMPREF0789_RS00855.
- ATP + D-Glyceraldehyde -> ADP + Glyceraldehyde 3-phosphate + H+ in the cytosol. Triokinase (EC 2.7.1.28), encoded by WP_002438274.1 or HMPREF0789_RS08980 or WP_032604348.1 or HMPREF0789_RS06740.
- ATP + L-fucose -> ADP + L-Fucose 1-phosphate + H+ in the cytosol. Fucokinase (EC 2.7.1.52), encoded by HMPREF0789_RS06970 or pfkB.
- ATP + D-Mannose -> ADP + H+ + D-Mannose 6-phosphate in the cytosol. Hexokinase (D-Mannose:ATP) (EC 2.7.1.1, 2.7.1.7), no gene assigned.
- D-Mannose 6-phosphate <-> D-Fructose 6-phosphate in the cytosol. Mannose-6-Phosphate Isomerase (EC 5.3.1.8), encoded by (HMPREF0789_RS10035 or WP_001829908.1 or manA) or HMPREF0789_RS00950.
- ADP + D-Fructose 6-phosphate <-> AMP + D-Fructose 1,6-bisphosphate + H+ in the cytosol. ADP:D-fructose-6-phosphate 1-phosphotransferase, encoded by HMPREF0789_RS09375 or WP_002438126.1.
- D-Fructose 6-phosphate + ITP(3-) <-> D-Fructose 1,6-bisphosphate + H+ + IDP(3-) in the cytosol. ITP:D-fructose-6-phosphate 1-phosphotransferase, encoded by HMPREF0789_RS07640 or HMPREF0789_RS07645 or WP_002456016.1.
- D-Fructose 6-phosphate + UTP -> D-Fructose 1,6-bisphosphate + H+ + UDP in the cytosol. UTP:D-Fructose-6-Phosphate 1-Phosphotransferase, encoded by WP_002456016.1 or HMPREF0789_RS07645 or HMPREF0789_RS07640.
- D-Mannose 1-phosphate <-> D-Mannose 6-phosphate in the cytosol. Phosphomannomutase (EC 5.4.2.8), encoded by HMPREF0789_RS09190.
- H2O + NAD+ + Salicylaldehyde <-> 2 H+ + NADH + Salicylic acid, o-Hydroxybenzoic acid in the cytosol. salicylaldehyde:NAD+ oxidoreductase, encoded by HMPREF0789_RS03670 or WP_002439689.1.
- D-glucose <-> D-Fructose in the cytosol. xylose isomerase (EC 5.3.1.5), encoded by HMPREF0789_RS06005 or WP_002439071.1.
- ATP + D-Fructose -> ADP + D-Fructose 6-phosphate + H+ in the cytosol. Hexokinase (D-Fructose:ATP) (EC 2.7.1.1, 2.7.1.4), encoded by HMPREF0789_RS01560 or WP_001830023.1.
- D-Tagatose 6-phosphate + UTP <-> H+ + D-Tagatose 1,6-biphosphate + UDP in the cytosol. UTP:D-Tagatose 6-phosphate 1-phosphotransferase, encoded by HMPREF0789_RS07645 or HMPREF0789_RS07640 or WP_002456016.1.

Genes: HMPREF0789_RS09375, WP_002438126.1, HMPREF0789_RS04115, WP_002439580.1, HMPREF0789_RS00855, HMPREF0789_RS06970, pfkB, HMPREF0789_RS01560, WP_001830023.1, HMPREF0789_RS07640, HMPREF0789_RS07645, WP_002456016.1, HMPREF0789_RS10035, WP_001829908.1, manA, HMPREF0789_RS00950, HMPREF0789_RS09190, HMPREF0789_RS03670, WP_002439689.1, WP_002438274.1, HMPREF0789_RS08980, WP_032604348.1, HMPREF0789_RS06740, HMPREF0789_RS06005, WP_002439071.1

Subsystem: Fructose and mannose metabolism